Path2Models BMID000000141443: Streptomycin biosynthesis
Organism: Neisseria meningitidis serogroup C / serotype 2a (strain ATCC 700532 / FAM18)
8 reactions and 19 genes.
The model assigns no subsystems; reactions are grouped by the KEGG pathway of their KEGG reaction, so a group may be only a fragment of its pathway. Arrows are two-way because the pipeline did not curate directions.

1. ATP:D-glucose 6-phosphotransferase, EC 2.7.1.1, 2.7.1.2
   H(+) + beta-D-glucose 6-phosphate(2-) + ADP <-> ATP + D-glucopyranose  (intracellular)
   Genes: NMC1329

2. dTDP-6-deoxy-L-talose:NADP+ 4-oxidoreductase, EC 1.1.1.133, 1.1.1.134
   H(+) + dTDP-4-dehydro-6-deoxy-L-mannose(2-) + NADPH <-> NADP(+) + dTDP-6-deoxy-beta-L-mannose  (intracellular)
   Genes: NMC0708 or MetaCyc_GJDX_695_MONOMER

3. dTDP-4-dehydro-6-deoxy-D-glucose 3,5-epimerase, EC 5.1.3.13
   dTDP-4-dehydro-6-deoxy-L-mannose(2-) <-> dTDP-4-dehydro-6-deoxy-alpha-D-glucose  (intracellular)
   Genes: NMC0045 or NMC0065 or MetaCyc_GJDX_48_MONOMER or MetaCyc_GJDX_68_MONOMER

4. dTDPglucose 4,6-hydro-lyase, EC 4.2.1.46
   H2O + dTDP-4-dehydro-6-deoxy-alpha-D-glucose <-> dTDP-alpha-D-glucose  (intracellular)
   Genes: NMC0047 or NMC0063 or MetaCyc_GJDX_50_MONOMER or MetaCyc_GJDX_66_MONOMER

5. dTTP:alpha-D-glucose-1-phosphate thymidylyltransferase, EC 2.7.7.24, 2.7.7.33
   H(+) + diphosphate(3-) + dTDP-alpha-D-glucose <-> H(+) + dTTP(3-) + alpha-D-glucose 1-phosphate(2-)  (intracellular)
   Genes: NMC0046 or NMC0064 or MetaCyc_GJDX_49_MONOMER or MetaCyc_GJDX_67_MONOMER

6. alpha-D-Glucose 1-phosphate 1,6-phosphomutase, EC 5.4.2.2, 5.4.2.5
   beta-D-glucose 6-phosphate(2-) <-> alpha-D-glucose 1-phosphate(2-)  (intracellular)
   Genes: NMC0743

7. 1D-myo-inositol-3-phosphate lyase (isomerizing), EC 5.5.1.4
   beta-D-glucose 6-phosphate(2-) <-> 1D-myo-inositol 3-phosphate(2-)  (intracellular)

8. 1D-myo-Inositol 3-phosphate phosphohydrolase, EC 3.1.3.25
   H2O + 1D-myo-inositol 3-phosphate(2-) <-> myo-inositol + phosphate  (intracellular)
   Genes: NMC1283 or NMC1898 or MetaCyc_GJDX_1220_MONOMER